Transport of unknown mechanism in an organism or community that the file does not name
Subsystem of SRR9220025.asm1 (Gibbons-Lab/2021_microbiome_course_data), a genome-scale metabolic model of an organism or community that the file does not name. It holds 3 reactions and 1 gene.
The model file names no subsystems; reactions are grouped by the subsystem or pathway that their identifiers have in BiGG, VMH, KEGG or MetaCyc, so a group may be only a fragment of its pathway.

- Biotin [cytosol] <-> Biotin [extracellular space]. Release of biotin across the basolatral membrane, encoded by k141_48_37.
- 2,3-Dihydroxybenzoate [cytosol] + H+ [cytosol] -> 2,3-dihydroxybenzoate [extracellular space]. DH23t, no gene assigned.
- Isobutanol [cytosol] -> Isobutanol [extracellular space]. IBTOLt, no gene assigned.